One subsystem of L_lactis_310 (DriesClose/Validation-PaRMMoSaHN), a genome-scale metabolic model of an organism or community that the file does not name: 5 reactions and 4 genes.

reaction | equation | compartment | EC | gene rule | PMID
1,2-Ethanediol:NAD+ oxidoreductase | NAD + 1,2-Ethanediol <=> H+ + NADH + Glycolaldehyde | cytosol | 1.1.1.77 | MAHDIM_12250 | -
Propane-1,2-diol:NAD+ oxidoreductase | NAD + 1,2-Propanediol <=> H+ + NADH + L-Lactaldehyde | cytosol | 1.1.1.77 | MAHDIM_12250 | -
(S)-Propane-1,2-diol:NAD+ oxidoreductase | NAD + (2S)-propane-1,2-diol <=> H+ + NADH + L-Lactaldehyde | cytosol | 1.1.1.77 | MAHDIM_12250 | -
(R)-Propane-1,2-diol:NAD+ oxidoreductase | NAD + (R)-1,2-Propanediol <=> H+ + NADH + D-Lactaldehyde | cytosol | 1.1.1.77 | MAHDIM_12250 | -
(R)-Lactaldehyde:NAD+ oxidoreductase | NAD + D-Lactaldehyde <=> H+ + NADH + 2-Oxopropanal | cytosol | 1.1.1.78 | MAHDIM_01965 or MAHDIM_02315 or MAHDIM_10890 | -

Genes: MAHDIM_12250, MAHDIM_01965, MAHDIM_02315, MAHDIM_10890

Subsystem: methylglyoxal degradation VI